Reactions with no subsystem in Saccharomyces cerevisiae S288C (part 81 of 128)
Subsystem of modelSCE_Glucoseoxidase (edkerk/pcSecYeastSpecies), a genome-scale metabolic model of Saccharomyces cerevisiae S288C. It holds 21269 reactions and 874 genes.

- YMR281W_peptide → YMR281W_translocate_1 in the cytoplasm. YMR281W signal peptide recognition, no gene assigned.
- YMR281W_translocate_1 → YMR281W_translocate_2 in the cytoplasm. YMR281W signal peptide recognition, no gene assigned.
- 2 H2O + 2 GTP + YMR281W_translocate_2 → H+ + 2 phosphate + 2 GDP + YMR281W_translocate_3 in the cytoplasm. Biding of YMR281W-SRPC-SRC to the translocator SEC61C SRCPC and SRC dissociation, no gene assigned.
- 2 H2O + 2 GTP + YMR281W_translocate_2 → H+ + 2 phosphate + 2 GDP + YMR281W_translocate_3 in the cytoplasm. Biding of YMR281W-SRPC-SRC to the translocator SEC61C alternative SRCPC and SRC dissociation, no gene assigned.
- YMR289W_peptide → YMR289W_folding in the cytoplasm. YMR289W folding into c, no gene assigned.
- YMR289W_folding → YMR289W_misfolding in the cytoplasm. YMR289W Misfolding, no gene assigned.
- YMR289W_misfolding → YMR289W_subunit in the cytoplasm. YMR289W Misfolding, no gene assigned.
- 486 H2O + 486 ATP + YMR289W_subunit → 486 H+ + 486 phosphate + 26 L-glutamate + 14 L-methionine + 14 L-alanine + 13 L-glutamine + 486 ADP + 24 L-aspartate + 22 L-glycine + 22 L-arginine + 21 L-asparagine + 29 L-serine + 8 L-cysteine + 5 L-histidine + 28 L-isoleucine + 12 L-proline + 23 L-threonine + 3 L-tryptophan + 15 L-tyrosine + 37 L-leucine + 22 L-lysine + 14 L-phenylalanine + 23 L-valine in the cytoplasm. r_YMR289W_subunit_degradation, no gene assigned.
- YMR296C_peptide → YMR296C_translocate_1 in the cytoplasm. YMR296C_Post_translation_PSTA_sec_RAC_complex, no gene assigned.
- H2O + ATP + YMR296C_translocate_1 → H+ + phosphate + ADP + YMR296C_translocate_2 in the cytoplasm. YMR296C_Post_translation_PSTA_sec_Ssa1_Ydj1_Snl1_complex, no gene assigned.
- YMR296C_translocate_2 → YMR296C_translocate_3 in the cytoplasm. YMR296C_Post_translation_PSTA_sec_SEC61SEC63C_complex, no gene assigned.
- YMR298W_peptide → YMR298W_translocate_1 in the cytoplasm. YMR298W signal peptide recognition, no gene assigned.
- YMR298W_translocate_1 → YMR298W_translocate_2 in the cytoplasm. YMR298W signal peptide recognition, no gene assigned.
- 2 H2O + 2 GTP + YMR298W_translocate_2 → H+ + 2 phosphate + 2 GDP + YMR298W_translocate_3 in the cytoplasm. Biding of YMR298W-SRPC-SRC to the translocator SEC61C SRCPC and SRC dissociation, no gene assigned.
- 2 H2O + 2 GTP + YMR298W_translocate_2 → H+ + 2 phosphate + 2 GDP + YMR298W_translocate_3 in the cytoplasm. Biding of YMR298W-SRPC-SRC to the translocator SEC61C alternative SRCPC and SRC dissociation, no gene assigned.
- YMR300C_peptide → YMR300C_folding in the cytoplasm. YMR300C folding into c, no gene assigned.
- YMR300C_folding → YMR300C_misfolding in the cytoplasm. YMR300C Misfolding, no gene assigned.
- YMR300C_misfolding → YMR300C_subunit in the cytoplasm. YMR300C Misfolding, no gene assigned.
- 663 H2O + 663 ATP + YMR300C_subunit → 663 H+ + 663 phosphate + 36 L-glutamate + 11 L-methionine + 39 L-alanine + 12 L-glutamine + 663 ADP + 31 L-aspartate + 41 L-glycine + 31 L-arginine + 31 L-asparagine + 28 L-serine + 14 L-cysteine + 10 L-histidine + 32 L-isoleucine + 21 L-proline + 23 L-threonine + 25 L-tyrosine + 38 L-leucine + 29 L-lysine + 20 L-phenylalanine + 39 L-valine in the cytoplasm. r_YMR300C_subunit_degradation, no gene assigned.
- YMR303C_peptide → YMR303C_folding in the cytoplasm. YMR303C folding into c, no gene assigned.
- YMR303C_folding → YMR303C_misfolding in the cytoplasm. YMR303C Misfolding, no gene assigned.
- YMR303C_misfolding → YMR303C_subunit in the cytoplasm. YMR303C Misfolding, no gene assigned.
- 452 H2O + 452 ATP + YMR303C_subunit → 452 H+ + 452 phosphate + 21 L-glutamate + 6 L-methionine + 37 L-alanine + 6 L-glutamine + 452 ADP + 15 L-aspartate + 42 L-glycine + 8 L-arginine + 13 L-asparagine + 24 L-serine + 8 L-cysteine + 11 L-histidine + 22 L-isoleucine + 15 L-proline + 14 L-threonine + 5 L-tryptophan + 13 L-tyrosine + 25 L-leucine + 24 L-lysine + 8 L-phenylalanine + 32 L-valine in the cytoplasm. r_YMR303C_subunit_degradation, no gene assigned.
- YMR306W_peptide → YMR306W_translocate_1 in the cytoplasm. YMR306W_Post_translation_PSTA_sec_RAC_complex, no gene assigned.
- H2O + ATP + YMR306W_translocate_1 → H+ + phosphate + ADP + YMR306W_translocate_2 in the cytoplasm. YMR306W_Post_translation_PSTA_sec_Ssa1_Ydj1_Snl1_complex, no gene assigned.
- YMR306W_translocate_2 → YMR306W_translocate_3 in the cytoplasm. YMR306W_Post_translation_PSTA_sec_SEC61SEC63C_complex, no gene assigned.
- 8 Glucose(3)Mannose(9)GlucoseNAc(2)-PP-dolichol + YMR306W → 8 dolichyl phosphate + YMR306W_G3M9 in the endoplasmic reticulum. YMR306W_ERNG_NG_OSTC_complex ER N-glycosylation, no gene assigned.
- 8 H2O + YMR306W_G3M9 → 8 D-glucose + YMR306W_G2M9 in the endoplasmic reticulum. YMR306W_ERNG_FLI_NG_Cwh41p_complex ER Glycan trimming I, no gene assigned.
- 8 H2O + YMR306W_G2M9 → 8 D-glucose + YMR306W_G1M9 in the endoplasmic reticulum. YMR306W_ERNG_FLII_NG_Rot2p_complex ER Glycan trimming II, no gene assigned.
- 8 H2O + YMR306W_G1M9 → 8 D-glucose + YMR306W_M9 in the endoplasmic reticulum. YMR306W_ERNG_FLIII_NG_Rot2p_complex ER Glycan trimming III, no gene assigned.
- 8 H2O + YMR306W_M9 → 8 D-mannose + YMR306W_M8 in the endoplasmic reticulum. YMR306W_ERNG_FLIV_NG_Mns1p_complex ER demanosylation I, no gene assigned.
- H2O + GTP + YMR306W_M8 → H+ + phosphate + GDP + YMR306W_M8_COP_coated in the endoplasmic reticulum. YMR306W_M8_COPII_TransM_ERGL1B_sec_Sec12p_Sar1p_Sec23p_Sec24p_Bet1p_Bos1p_complex Pre budding complex forming for soluble proteins, no gene assigned.
- 45 H2O + 45 ATP + YMR306W_M9 → 45 H+ + 45 phosphate + 45 ADP + YMR306W_M9_misf in the endoplasmic reticulum. YMR306W M9 ERAD misfold sec Kar2p complex, no gene assigned.
- YMR306W_M9_misf → YMR306W_M9_misf_G1 in the endoplasmic reticulum. YMR306W M9 ERAD2B, no gene assigned.
- 8 H2O + YMR306W_M9_misf_G1 → 8 D-mannose + YMR306W_M9_misf_G2 in the endoplasmic reticulum. YMR306W_M9_ER demanosylation_s_ERAD3A_sec_Mns1p_complex, no gene assigned.
- 8 H2O + YMR306W_M9_misf_G2 → 8 D-mannose + YMR306W_M9_misf_G3 in the endoplasmic reticulum. YMR306W_M9_ERNG_FL_NG_Htm1p_Pdi1P complex ER demanosylation, no gene assigned.
- YMR306W_M9_misf_G3 → YMR306W_M9_misf_G4 in the endoplasmic reticulum. YMR306W M9 GPImisfoldII, no gene assigned.
- YMR306W_M9_misf_G4 → YMR306W_M9_misf_G5 in the endoplasmic reticulum. YMR306W_M9_Survaliancecplx formation of misfoled protein_Yos9p_Hrd3p_Hrd1p_Usa1p_Der1p, no gene assigned.
- YMR306W_M9_misf → YMR306W_M9_misf2 in the endoplasmic reticulum. YMR306W M9 cycle accumulation, no gene assigned.
- 450 H2O + 450 ATP + YMR306W_M9_misf2 → 450 H+ + 450 phosphate + 450 ADP + YMR306W_M9_misfolding_acc in the endoplasmic reticulum. YMR306W M9 cycle accumulation sec acc kar2p complex, no gene assigned.
- YMR318C_peptide → YMR318C_folding in the cytoplasm. YMR318C folding into c, no gene assigned.
- YMR318C_folding → YMR318C_misfolding in the cytoplasm. YMR318C Misfolding, no gene assigned.
- YMR318C_misfolding → YMR318C_subunit in the cytoplasm. YMR318C Misfolding, no gene assigned.
- 468 H2O + 468 ATP + YMR318C_subunit → 468 H+ + 468 phosphate + 25 L-glutamate + 12 L-methionine + 19 L-alanine + 7 L-glutamine + 468 ADP + 20 L-aspartate + 38 L-glycine + 11 L-arginine + 10 L-asparagine + 26 L-serine + 10 L-cysteine + 11 L-histidine + 24 L-isoleucine + 18 L-proline + 12 L-threonine + 4 L-tryptophan + 17 L-tyrosine + 24 L-leucine + 30 L-lysine + 11 L-phenylalanine + 32 L-valine in the cytoplasm. r_YMR318C_subunit_degradation, no gene assigned.
- YMR319C_peptide → YMR319C_translocate_1 in the cytoplasm. YMR319C_Post_translation_PSTA_sec_RAC_complex, no gene assigned.
- H2O + ATP + YMR319C_translocate_1 → H+ + phosphate + ADP + YMR319C_translocate_2 in the cytoplasm. YMR319C_Post_translation_PSTA_sec_Ssa1_Ydj1_Snl1_complex, no gene assigned.
- YMR319C_translocate_2 → YMR319C_translocate_3 in the cytoplasm. YMR319C_Post_translation_PSTA_sec_SEC61SEC63C_complex, no gene assigned.
- YMR322C_peptide → YMR322C_folding in the cytoplasm. YMR322C folding into c, no gene assigned.
- YMR322C_folding → YMR322C_misfolding in the cytoplasm. YMR322C Misfolding, no gene assigned.
- YMR322C_misfolding → YMR322C_subunit in the cytoplasm. YMR322C Misfolding, no gene assigned.
- 308 H2O + 308 ATP + YMR322C_subunit → 308 H+ + 308 phosphate + 12 L-glutamate + 3 L-methionine + 23 L-alanine + L-glutamine + 308 ADP + 15 L-aspartate + 21 L-glycine + 9 L-arginine + 12 L-asparagine + 15 L-serine + L-cysteine + 6 L-histidine + 19 L-isoleucine + 9 L-proline + 16 L-threonine + 2 L-tryptophan + 10 L-tyrosine + 18 L-leucine + 19 L-lysine + 15 L-phenylalanine + 12 L-valine in the cytoplasm. r_YMR322C_subunit_degradation, no gene assigned.
- YMR323W_peptide → YMR323W_folding in the cytoplasm. YMR323W folding into c, no gene assigned.
- YMR323W_folding → YMR323W_misfolding in the cytoplasm. YMR323W Misfolding, no gene assigned.
- YMR323W_misfolding → YMR323W_subunit in the cytoplasm. YMR323W Misfolding, no gene assigned.
- 568 H2O + 568 ATP + YMR323W_subunit → 568 H+ + 568 phosphate + 30 L-glutamate + 9 L-methionine + 46 L-alanine + 11 L-glutamine + 568 ADP + 27 L-aspartate + 38 L-glycine + 17 L-arginine + 21 L-asparagine + 32 L-serine + 7 L-cysteine + 10 L-histidine + 33 L-isoleucine + 16 L-proline + 19 L-threonine + 5 L-tryptophan + 14 L-tyrosine + 37 L-leucine + 26 L-lysine + 12 L-phenylalanine + 28 L-valine in the cytoplasm. r_YMR323W_subunit_degradation, no gene assigned.
- YNL009W_peptide → YNL009W_folding in the cytoplasm. YNL009W folding into c, no gene assigned.
- YNL009W_folding → YNL009W_misfolding in the cytoplasm. YNL009W Misfolding, no gene assigned.
- YNL009W_misfolding → YNL009W_subunit in the cytoplasm. YNL009W Misfolding, no gene assigned.
- 546 H2O + 546 ATP + YNL009W_subunit → 546 H+ + 546 phosphate + 24 L-glutamate + 16 L-methionine + 24 L-alanine + 15 L-glutamine + 546 ADP + 31 L-aspartate + 27 L-glycine + 19 L-arginine + 18 L-asparagine + 22 L-serine + 2 L-cysteine + 7 L-histidine + 36 L-isoleucine + 12 L-proline + 29 L-threonine + 4 L-tryptophan + 12 L-tyrosine + 35 L-leucine + 47 L-lysine + 21 L-phenylalanine + 20 L-valine in the cytoplasm. r_YNL009W_subunit_degradation, no gene assigned.
- YNL029C_peptide → YNL029C_translocate_1 in the cytoplasm. YNL029C signal peptide recognition, no gene assigned.
- YNL029C_translocate_1 → YNL029C_translocate_2 in the cytoplasm. YNL029C signal peptide recognition, no gene assigned.
- 2 H2O + 2 GTP + YNL029C_translocate_2 → H+ + 2 phosphate + 2 GDP + YNL029C_translocate_3 in the cytoplasm. Biding of YNL029C-SRPC-SRC to the translocator SEC61C SRCPC and SRC dissociation, no gene assigned.
- 2 H2O + 2 GTP + YNL029C_translocate_2 → H+ + 2 phosphate + 2 GDP + YNL029C_translocate_3 in the cytoplasm. Biding of YNL029C-SRPC-SRC to the translocator SEC61C alternative SRCPC and SRC dissociation, no gene assigned.
- Glucose(3)Mannose(9)GlucoseNAc(2)-PP-dolichol + YNL029C → dolichyl phosphate + YNL029C_G3M9 in the endoplasmic reticulum. YNL029C_ERNG_NG_OSTC_complex ER N-glycosylation, no gene assigned.
- H2O + YNL029C_G3M9 → D-glucose + YNL029C_G2M9 in the endoplasmic reticulum. YNL029C_ERNG_FLI_NG_Cwh41p_complex ER Glycan trimming I, no gene assigned.
- H2O + YNL029C_G2M9 → D-glucose + YNL029C_G1M9 in the endoplasmic reticulum. YNL029C_ERNG_FLII_NG_Rot2p_complex ER Glycan trimming II, no gene assigned.
- H2O + YNL029C_G1M9 → D-glucose + YNL029C_M9 in the endoplasmic reticulum. YNL029C_ERNG_FLIII_NG_Rot2p_complex ER Glycan trimming III, no gene assigned.
- H2O + YNL029C_M9 → D-mannose + YNL029C_M8 in the endoplasmic reticulum. YNL029C_ERNG_FLIV_NG_Mns1p_complex ER demanosylation I, no gene assigned.
- H2O + GTP + YNL029C_M8 → H+ + phosphate + GDP + YNL029C_M8_COP_coated in the endoplasmic reticulum. YNL029C_M8_COPII_TransM_ERGL1B_sec_Sec12p_Sar1p_Sec23p_Sec24p_Bet1p_Bos1p_complex Pre budding complex forming for soluble proteins, no gene assigned.
- 13 H2O + 13 ATP + YNL029C_M9 → 13 H+ + 13 phosphate + 13 ADP + YNL029C_M9_misf in the endoplasmic reticulum. YNL029C M9 ERAD misfold sec Kar2p complex, no gene assigned.
- YNL029C_M9_misf → YNL029C_M9_misf_G1 in the endoplasmic reticulum. YNL029C M9 ERAD2B, no gene assigned.
- H2O + YNL029C_M9_misf_G1 → D-mannose + YNL029C_M9_misf_G2 in the endoplasmic reticulum. YNL029C_M9_ER demanosylation_s_ERAD3A_sec_Mns1p_complex, no gene assigned.
- H2O + YNL029C_M9_misf_G2 → D-mannose + YNL029C_M9_misf_G3 in the endoplasmic reticulum. YNL029C_M9_ERNG_FL_NG_Htm1p_Pdi1P complex ER demanosylation, no gene assigned.
- YNL029C_M9_misf_G3 → YNL029C_M9_misf_G4 in the endoplasmic reticulum. YNL029C M9 GPImisfoldII, no gene assigned.
- YNL029C_M9_misf_G4 → YNL029C_M9_misf_G5 in the endoplasmic reticulum. YNL029C M9 sec Cue1p Ubc6p Ubc7p Hrd1p Hrd3p Der1p complex, no gene assigned.
- YNL029C_M9_misf_G4 → YNL029C_M9_misf_G5 in the endoplasmic reticulum. YNL029C M9 ERADM2 sec Cue1p Ubc6p Ubc7p Doa10p complex, no gene assigned.
- YNL029C_M9_misf → YNL029C_M9_misf2 in the endoplasmic reticulum. YNL029C M9 cycle accumulation, no gene assigned.
- 130 H2O + 130 ATP + YNL029C_M9_misf2 → 130 H+ + 130 phosphate + 130 ADP + YNL029C_M9_misfolding_acc in the endoplasmic reticulum. YNL029C M9 cycle accumulation sec acc kar2p complex, no gene assigned.
- YNL036W_peptide → YNL036W_folding in the cytoplasm. YNL036W folding into c, no gene assigned.
- YNL036W_folding → YNL036W_misfolding in the cytoplasm. YNL036W Misfolding, no gene assigned.
- YNL036W_misfolding → YNL036W_subunit in the cytoplasm. YNL036W Misfolding, no gene assigned.
- 287 H2O + 287 ATP + YNL036W_subunit → 287 H+ + 287 phosphate + 12 L-glutamate + 4 L-methionine + 11 L-alanine + 12 L-glutamine + 287 ADP + 9 L-aspartate + 10 L-glycine + 5 L-arginine + 19 L-asparagine + 16 L-serine + 9 L-cysteine + 10 L-histidine + 14 L-isoleucine + 7 L-proline + 18 L-threonine + 2 L-tryptophan + 8 L-tyrosine + 23 L-leucine + 14 L-lysine + 6 L-phenylalanine + 13 L-valine in the cytoplasm. r_YNL036W_subunit_degradation, no gene assigned.
- YNL038W_peptide → YNL038W_translocate_1 in the cytoplasm. YNL038W_Post_translation_PSTB_sec_Sgt2_Get4_Get5_complex, no gene assigned.
- H2O + ATP + YNL038W_translocate_1 → H+ + phosphate + ADP + YNL038W_translocate_2 in the cytoplasm. YNL038W_Post_translation_PSTB_sec_Get3_complex, no gene assigned.
- YNL045W_peptide → YNL045W_folding in the cytoplasm. YNL045W folding into c, no gene assigned.
- YNL045W_folding → YNL045W_misfolding in the cytoplasm. YNL045W Misfolding, no gene assigned.
- YNL045W_misfolding → YNL045W_subunit in the cytoplasm. YNL045W Misfolding, no gene assigned.
- 872 H2O + 872 ATP + YNL045W_subunit → 872 H+ + 872 phosphate + 39 L-glutamate + 10 L-methionine + 35 L-alanine + 25 L-glutamine + 872 ADP + 46 L-aspartate + 28 L-glycine + 29 L-arginine + 33 L-asparagine + 53 L-serine + 6 L-cysteine + 21 L-histidine + 42 L-isoleucine + 34 L-proline + 42 L-threonine + 13 L-tryptophan + 23 L-tyrosine + 66 L-leucine + 46 L-lysine + 47 L-phenylalanine + 34 L-valine in the cytoplasm. r_YNL045W_subunit_degradation, no gene assigned.
- YNL048W_peptide → YNL048W_translocate_1 in the cytoplasm. YNL048W signal peptide recognition, no gene assigned.
- YNL048W_translocate_1 → YNL048W_translocate_2 in the cytoplasm. YNL048W signal peptide recognition, no gene assigned.
- 2 H2O + 2 GTP + YNL048W_translocate_2 → H+ + 2 phosphate + 2 GDP + YNL048W_translocate_3 in the cytoplasm. Biding of YNL048W-SRPC-SRC to the translocator SEC61C SRCPC and SRC dissociation, no gene assigned.
- 2 H2O + 2 GTP + YNL048W_translocate_2 → H+ + 2 phosphate + 2 GDP + YNL048W_translocate_3 in the cytoplasm. Biding of YNL048W-SRPC-SRC to the translocator SEC61C alternative SRCPC and SRC dissociation, no gene assigned.
- 4 Glucose(3)Mannose(9)GlucoseNAc(2)-PP-dolichol + YNL048W → 4 dolichyl phosphate + YNL048W_G3M9 in the endoplasmic reticulum. YNL048W_ERNG_NG_OSTC_complex ER N-glycosylation, no gene assigned.
- 4 H2O + YNL048W_G3M9 → 4 D-glucose + YNL048W_G2M9 in the endoplasmic reticulum. YNL048W_ERNG_FLI_NG_Cwh41p_complex ER Glycan trimming I, no gene assigned.
- 4 H2O + YNL048W_G2M9 → 4 D-glucose + YNL048W_G1M9 in the endoplasmic reticulum. YNL048W_ERNG_FLII_NG_Rot2p_complex ER Glycan trimming II, no gene assigned.
- 4 H2O + YNL048W_G1M9 → 4 D-glucose + YNL048W_M9 in the endoplasmic reticulum. YNL048W_ERNG_FLIII_NG_Rot2p_complex ER Glycan trimming III, no gene assigned.
- 4 H2O + YNL048W_M9 → 4 D-mannose + YNL048W_M8 in the endoplasmic reticulum. YNL048W_ERNG_FLIV_NG_Mns1p_complex ER demanosylation I, no gene assigned.
- H2O + GTP + YNL048W_M8 → H+ + phosphate + GDP + YNL048W_M8_COP_coated in the endoplasmic reticulum. YNL048W_M8_COPII_TransM_ERGL1B_sec_Sec12p_Sar1p_Sec23p_Sec24p_Bet1p_Bos1p_complex Pre budding complex forming for soluble proteins, no gene assigned.
- 14 H2O + 14 ATP + YNL048W_M9 → 14 H+ + 14 phosphate + 14 ADP + YNL048W_M9_misf in the endoplasmic reticulum. YNL048W M9 ERAD misfold sec Kar2p complex, no gene assigned.
- YNL048W_M9_misf → YNL048W_M9_misf_G1 in the endoplasmic reticulum. YNL048W M9 ERAD2B, no gene assigned.
- 4 H2O + YNL048W_M9_misf_G1 → 4 D-mannose + YNL048W_M9_misf_G2 in the endoplasmic reticulum. YNL048W_M9_ER demanosylation_s_ERAD3A_sec_Mns1p_complex, no gene assigned.
- 4 H2O + YNL048W_M9_misf_G2 → 4 D-mannose + YNL048W_M9_misf_G3 in the endoplasmic reticulum. YNL048W_M9_ERNG_FL_NG_Htm1p_Pdi1P complex ER demanosylation, no gene assigned.
- YNL048W_M9_misf_G3 → YNL048W_M9_misf_G4 in the endoplasmic reticulum. YNL048W M9 GPImisfoldII, no gene assigned.
- YNL048W_M9_misf_G4 → YNL048W_M9_misf_G5 in the endoplasmic reticulum. YNL048W M9 sec Cue1p Ubc6p Ubc7p Hrd1p Hrd3p Der1p complex, no gene assigned.
- YNL048W_M9_misf_G4 → YNL048W_M9_misf_G5 in the endoplasmic reticulum. YNL048W M9 ERADM2 sec Cue1p Ubc6p Ubc7p Doa10p complex, no gene assigned.
- YNL048W_M9_misf → YNL048W_M9_misf2 in the endoplasmic reticulum. YNL048W M9 cycle accumulation, no gene assigned.
- 140 H2O + 140 ATP + YNL048W_M9_misf2 → 140 H+ + 140 phosphate + 140 ADP + YNL048W_M9_misfolding_acc in the endoplasmic reticulum. YNL048W M9 cycle accumulation sec acc kar2p complex, no gene assigned.
- YNL065W_peptide → YNL065W_translocate_1 in the cytoplasm. YNL065W_Post_translation_PSTA_sec_RAC_complex, no gene assigned.
- H2O + ATP + YNL065W_translocate_1 → H+ + phosphate + ADP + YNL065W_translocate_2 in the cytoplasm. YNL065W_Post_translation_PSTA_sec_Ssa1_Ydj1_Snl1_complex, no gene assigned.
- YNL065W_translocate_2 → YNL065W_translocate_3 in the cytoplasm. YNL065W_Post_translation_PSTA_sec_SEC61SEC63C_complex, no gene assigned.
- YNL092W_peptide → YNL092W_folding in the cytoplasm. YNL092W folding into c, no gene assigned.
- YNL092W_folding → YNL092W_misfolding in the cytoplasm. YNL092W Misfolding, no gene assigned.
- YNL092W_misfolding → YNL092W_subunit in the cytoplasm. YNL092W Misfolding, no gene assigned.
- 520 H2O + 520 ATP + YNL092W_subunit → 520 H+ + 520 phosphate + 26 L-glutamate + 13 L-methionine + 20 L-alanine + 12 L-glutamine + 520 ADP + 21 L-aspartate + 26 L-glycine + 17 L-arginine + 26 L-asparagine + 36 L-serine + 11 L-cysteine + 9 L-histidine + 31 L-isoleucine + 17 L-proline + 15 L-threonine + 6 L-tryptophan + 22 L-tyrosine + 36 L-leucine + 22 L-lysine + 17 L-phenylalanine + 18 L-valine in the cytoplasm. r_YNL092W_subunit_degradation, no gene assigned.
- YNL101W_peptide → YNL101W_translocate_1 in the cytoplasm. YNL101W_Post_translation_PSTA_sec_RAC_complex, no gene assigned.
- H2O + ATP + YNL101W_translocate_1 → H+ + phosphate + ADP + YNL101W_translocate_2 in the cytoplasm. YNL101W_Post_translation_PSTA_sec_Ssa1_Ydj1_Snl1_complex, no gene assigned.
- YNL101W_translocate_2 → YNL101W_translocate_3 in the cytoplasm. YNL101W_Post_translation_PSTA_sec_SEC61SEC63C_complex, no gene assigned.
- YNL104C_peptide → YNL104C_folding in the cytoplasm. YNL104C folding into c, no gene assigned.
- YNL104C_folding → YNL104C_misfolding in the cytoplasm. YNL104C Misfolding, no gene assigned.
- YNL104C_misfolding → YNL104C_subunit in the cytoplasm. YNL104C Misfolding, no gene assigned.
- 804 H2O + 804 ATP + YNL104C_subunit → 804 H+ + 804 phosphate + 44 L-glutamate + 10 L-methionine + 56 L-alanine + 22 L-glutamine + 804 ADP + 37 L-aspartate + 38 L-glycine + 33 L-arginine + 34 L-asparagine + 55 L-serine + 9 L-cysteine + 12 L-histidine + 35 L-isoleucine + 27 L-proline + 30 L-threonine + 7 L-tryptophan + 20 L-tyrosine + 41 L-leucine + 37 L-lysine + 23 L-phenylalanine + 50 L-valine in the cytoplasm. r_YNL104C_subunit_degradation, no gene assigned.
- YNL106C_peptide → YNL106C_folding in the cytoplasm. YNL106C folding into c, no gene assigned.
- YNL106C_folding → YNL106C_misfolding in the cytoplasm. YNL106C Misfolding, no gene assigned.
- YNL106C_misfolding → YNL106C_subunit in the cytoplasm. YNL106C Misfolding, no gene assigned.
- 1537 H2O + 1537 ATP + YNL106C_subunit → 1537 H+ + 1537 phosphate + 71 L-glutamate + 14 L-methionine + 57 L-alanine + 41 L-glutamine + 1537 ADP + 69 L-aspartate + 59 L-glycine + 63 L-arginine + 63 L-asparagine + 123 L-serine + 14 L-cysteine + 25 L-histidine + 76 L-isoleucine + 70 L-proline + 75 L-threonine + 9 L-tryptophan + 40 L-tyrosine + 105 L-leucine + 91 L-lysine + 56 L-phenylalanine + 63 L-valine in the cytoplasm. r_YNL106C_subunit_degradation, no gene assigned.
- YNL117W_peptide → YNL117W_folding in the cytoplasm. YNL117W folding into c, no gene assigned.
- YNL117W_folding → YNL117W_misfolding in the cytoplasm. YNL117W Misfolding, no gene assigned.
- YNL117W_misfolding → YNL117W_subunit in the cytoplasm. YNL117W Misfolding, no gene assigned.
- 720 H2O + 720 ATP + YNL117W_subunit → 720 H+ + 720 phosphate + 33 L-glutamate + 16 L-methionine + 36 L-alanine + 18 L-glutamine + 720 ADP + 31 L-aspartate + 30 L-glycine + 26 L-arginine + 39 L-asparagine + 23 L-serine + 6 L-cysteine + 14 L-histidine + 39 L-isoleucine + 33 L-proline + 37 L-threonine + 8 L-tryptophan + 19 L-tyrosine + 55 L-leucine + 36 L-lysine + 21 L-phenylalanine + 35 L-valine in the cytoplasm. r_YNL117W_subunit_degradation, no gene assigned.
- YNL141W_peptide → YNL141W_folding in the cytoplasm. YNL141W folding into c, no gene assigned.
- YNL141W_folding → YNL141W_misfolding in the cytoplasm. YNL141W Misfolding, no gene assigned.
- YNL141W_misfolding → YNL141W_subunit in the cytoplasm. YNL141W Misfolding, no gene assigned.
- 451 H2O + 451 ATP + YNL141W_subunit → 451 H+ + 451 phosphate + 27 L-glutamate + 4 L-methionine + 18 L-alanine + 14 L-glutamine + 451 ADP + 28 L-aspartate + 18 L-glycine + 12 L-arginine + 9 L-asparagine + 23 L-serine + 7 L-cysteine + 13 L-histidine + 18 L-isoleucine + 17 L-proline + 16 L-threonine + 4 L-tryptophan + 12 L-tyrosine + 41 L-leucine + 26 L-lysine + 20 L-phenylalanine + 21 L-valine in the cytoplasm. r_YNL141W_subunit_degradation, no gene assigned.
- YNL142W_peptide → YNL142W_translocate_1 in the cytoplasm. YNL142W signal peptide recognition, no gene assigned.
- YNL142W_translocate_1 → YNL142W_translocate_2 in the cytoplasm. YNL142W signal peptide recognition, no gene assigned.
- 2 H2O + 2 GTP + YNL142W_translocate_2 → H+ + 2 phosphate + 2 GDP + YNL142W_translocate_3 in the cytoplasm. Biding of YNL142W-SRPC-SRC to the translocator SEC61C SRCPC and SRC dissociation, no gene assigned.
- 2 H2O + 2 GTP + YNL142W_translocate_2 → H+ + 2 phosphate + 2 GDP + YNL142W_translocate_3 in the cytoplasm. Biding of YNL142W-SRPC-SRC to the translocator SEC61C alternative SRCPC and SRC dissociation, no gene assigned.
- Glucose(3)Mannose(9)GlucoseNAc(2)-PP-dolichol + YNL142W → dolichyl phosphate + YNL142W_G3M9 in the endoplasmic reticulum. YNL142W_ERNG_NG_OSTC_complex ER N-glycosylation, no gene assigned.
- H2O + YNL142W_G3M9 → D-glucose + YNL142W_G2M9 in the endoplasmic reticulum. YNL142W_ERNG_FLI_NG_Cwh41p_complex ER Glycan trimming I, no gene assigned.
- H2O + YNL142W_G2M9 → D-glucose + YNL142W_G1M9 in the endoplasmic reticulum. YNL142W_ERNG_FLII_NG_Rot2p_complex ER Glycan trimming II, no gene assigned.
- H2O + YNL142W_G1M9 → D-glucose + YNL142W_M9 in the endoplasmic reticulum. YNL142W_ERNG_FLIII_NG_Rot2p_complex ER Glycan trimming III, no gene assigned.
- H2O + YNL142W_M9 → D-mannose + YNL142W_M8 in the endoplasmic reticulum. YNL142W_ERNG_FLIV_NG_Mns1p_complex ER demanosylation I, no gene assigned.
- H2O + GTP + YNL142W_M8 → H+ + phosphate + GDP + YNL142W_M8_COP_coated in the endoplasmic reticulum. YNL142W_M8_COPII_TransM_ERGL1B_sec_Sec12p_Sar1p_Sec23p_Sec24p_Bet1p_Bos1p_complex Pre budding complex forming for soluble proteins, no gene assigned.
- 13 H2O + 13 ATP + YNL142W_M9 → 13 H+ + 13 phosphate + 13 ADP + YNL142W_M9_misf in the endoplasmic reticulum. YNL142W M9 ERAD misfold sec Kar2p complex, no gene assigned.
- YNL142W_M9_misf → YNL142W_M9_misf_G1 in the endoplasmic reticulum. YNL142W M9 ERAD2B, no gene assigned.
- H2O + YNL142W_M9_misf_G1 → D-mannose + YNL142W_M9_misf_G2 in the endoplasmic reticulum. YNL142W_M9_ER demanosylation_s_ERAD3A_sec_Mns1p_complex, no gene assigned.
- H2O + YNL142W_M9_misf_G2 → D-mannose + YNL142W_M9_misf_G3 in the endoplasmic reticulum. YNL142W_M9_ERNG_FL_NG_Htm1p_Pdi1P complex ER demanosylation, no gene assigned.
- YNL142W_M9_misf_G3 → YNL142W_M9_misf_G4 in the endoplasmic reticulum. YNL142W M9 GPImisfoldII, no gene assigned.
- YNL142W_M9_misf_G4 → YNL142W_M9_misf_G5 in the endoplasmic reticulum. YNL142W_M9_Survaliancecplx formation of misfoled protein_Yos9p_Hrd3p_Hrd1p_Usa1p_Der1p, no gene assigned.
- YNL142W_M9_misf → YNL142W_M9_misf2 in the endoplasmic reticulum. YNL142W M9 cycle accumulation, no gene assigned.
- 130 H2O + 130 ATP + YNL142W_M9_misf2 → 130 H+ + 130 phosphate + 130 ADP + YNL142W_M9_misfolding_acc in the endoplasmic reticulum. YNL142W M9 cycle accumulation sec acc kar2p complex, no gene assigned.
- YNL191W_peptide → YNL191W_folding in the cytoplasm. YNL191W folding into c, no gene assigned.
- YNL191W_folding → YNL191W_misfolding in the cytoplasm. YNL191W Misfolding, no gene assigned.
- YNL191W_misfolding → YNL191W_subunit in the cytoplasm. YNL191W Misfolding, no gene assigned.
- 464 H2O + 464 ATP + YNL191W_subunit → 464 H+ + 464 phosphate + 21 L-glutamate + 7 L-methionine + 24 L-alanine + 8 L-glutamine + 464 ADP + 23 L-aspartate + 20 L-glycine + 22 L-arginine + 16 L-asparagine + 28 L-serine + 6 L-cysteine + 11 L-histidine + 20 L-isoleucine + 19 L-proline + 25 L-threonine + 3 L-tryptophan + 12 L-tyrosine + 37 L-leucine + 21 L-lysine + 17 L-phenylalanine + 18 L-valine in the cytoplasm. r_YNL191W_subunit_degradation, no gene assigned.
- YNL192W_peptide → YNL192W_translocate_1 in the cytoplasm. YNL192W_Post_translation_PSTA_sec_RAC_complex, no gene assigned.
- H2O + ATP + YNL192W_translocate_1 → H+ + phosphate + ADP + YNL192W_translocate_2 in the cytoplasm. YNL192W_Post_translation_PSTA_sec_Ssa1_Ydj1_Snl1_complex, no gene assigned.
- YNL192W_translocate_2 → YNL192W_translocate_3 in the cytoplasm. YNL192W_Post_translation_PSTA_sec_SEC61SEC63C_complex, no gene assigned.
- YNL219C_peptide → YNL219C_translocate_1 in the cytoplasm. YNL219C signal peptide recognition, no gene assigned.
- YNL219C_translocate_1 → YNL219C_translocate_2 in the cytoplasm. YNL219C signal peptide recognition, no gene assigned.
- 2 H2O + 2 GTP + YNL219C_translocate_2 → H+ + 2 phosphate + 2 GDP + YNL219C_translocate_3 in the cytoplasm. Biding of YNL219C-SRPC-SRC to the translocator SEC61C SRCPC and SRC dissociation, no gene assigned.
- 2 H2O + 2 GTP + YNL219C_translocate_2 → H+ + 2 phosphate + 2 GDP + YNL219C_translocate_3 in the cytoplasm. Biding of YNL219C-SRPC-SRC to the translocator SEC61C alternative SRCPC and SRC dissociation, no gene assigned.
- YNL220W_peptide → YNL220W_folding in the cytoplasm. YNL220W folding into c, no gene assigned.
- YNL220W_folding → YNL220W_misfolding in the cytoplasm. YNL220W Misfolding, no gene assigned.
- YNL220W_misfolding → YNL220W_subunit in the cytoplasm. YNL220W Misfolding, no gene assigned.
- 562 H2O + 562 ATP + YNL220W_subunit → 562 H+ + 562 phosphate + 31 L-glutamate + 6 L-methionine + 19 L-alanine + 10 L-glutamine + 562 ADP + 24 L-aspartate + 45 L-glycine + 20 L-arginine + 19 L-asparagine + 19 L-serine + 3 L-cysteine + 9 L-histidine + 23 L-isoleucine + 17 L-proline + 26 L-threonine + 5 L-tryptophan + 18 L-tyrosine + 45 L-leucine + 37 L-lysine + 17 L-phenylalanine + 41 L-valine in the cytoplasm. r_YNL220W_subunit_degradation, no gene assigned.
- YNL229C_peptide → YNL229C_folding in the cytoplasm. YNL229C folding into c, no gene assigned.
- YNL229C_folding → YNL229C_misfolding in the cytoplasm. YNL229C Misfolding, no gene assigned.
- YNL229C_misfolding → YNL229C_subunit in the cytoplasm. YNL229C Misfolding, no gene assigned.
- 460 H2O + 460 ATP + YNL229C_subunit → 460 H+ + 460 phosphate + 21 L-glutamate + 11 L-methionine + 25 L-alanine + 18 L-glutamine + 460 ADP + 15 L-aspartate + 19 L-glycine + 19 L-arginine + 46 L-asparagine + 27 L-serine + 11 L-histidine + 18 L-isoleucine + 12 L-proline + 16 L-threonine + 6 L-tryptophan + 11 L-tyrosine + 26 L-leucine + 11 L-lysine + 19 L-phenylalanine + 24 L-valine in the cytoplasm. r_YNL229C_subunit_degradation, no gene assigned.
- YNL241C_peptide → YNL241C_folding in the cytoplasm. YNL241C folding into c, no gene assigned.
- YNL241C_folding → YNL241C_misfolding in the cytoplasm. YNL241C Misfolding, no gene assigned.
- YNL241C_misfolding → YNL241C_subunit in the cytoplasm. YNL241C Misfolding, no gene assigned.
- 656 H2O + 656 ATP + YNL241C_subunit → 656 H+ + 656 phosphate + 38 L-glutamate + 12 L-methionine + 29 L-alanine + 15 L-glutamine + 656 ADP + 37 L-aspartate + 32 L-glycine + 25 L-arginine + 21 L-asparagine + 30 L-serine + L-cysteine + 10 L-histidine + 27 L-isoleucine + 29 L-proline + 22 L-threonine + 5 L-tryptophan + 21 L-tyrosine + 45 L-leucine + 43 L-lysine + 27 L-phenylalanine + 37 L-valine in the cytoplasm. r_YNL241C_subunit_degradation, no gene assigned.
- YNL247W_peptide → YNL247W_folding in the cytoplasm. YNL247W folding into c, no gene assigned.
- YNL247W_folding → YNL247W_misfolding in the cytoplasm. YNL247W Misfolding, no gene assigned.
- YNL247W_misfolding → YNL247W_subunit in the cytoplasm. YNL247W Misfolding, no gene assigned.
- 997 H2O + 997 ATP + YNL247W_subunit → 997 H+ + 997 phosphate + 53 L-glutamate + 13 L-methionine + 49 L-alanine + 37 L-glutamine + 997 ADP + 53 L-aspartate + 34 L-glycine + 24 L-arginine + 50 L-asparagine + 54 L-serine + 6 L-cysteine + 16 L-histidine + 51 L-isoleucine + 30 L-proline + 43 L-threonine + 14 L-tryptophan + 21 L-tyrosine + 66 L-leucine + 77 L-lysine + 38 L-phenylalanine + 39 L-valine in the cytoplasm. r_YNL247W_subunit_degradation, no gene assigned.
- YNL268W_peptide → YNL268W_translocate_1 in the cytoplasm. YNL268W_Post_translation_PSTA_sec_RAC_complex, no gene assigned.
- H2O + ATP + YNL268W_translocate_1 → H+ + phosphate + ADP + YNL268W_translocate_2 in the cytoplasm. YNL268W_Post_translation_PSTA_sec_Ssa1_Ydj1_Snl1_complex, no gene assigned.
- YNL268W_translocate_2 → YNL268W_translocate_3 in the cytoplasm. YNL268W_Post_translation_PSTA_sec_SEC61SEC63C_complex, no gene assigned.
- YNL270C_peptide → YNL270C_translocate_1 in the cytoplasm. YNL270C_Post_translation_PSTA_sec_RAC_complex, no gene assigned.
- H2O + ATP + YNL270C_translocate_1 → H+ + phosphate + ADP + YNL270C_translocate_2 in the cytoplasm. YNL270C_Post_translation_PSTA_sec_Ssa1_Ydj1_Snl1_complex, no gene assigned.
- YNL270C_translocate_2 → YNL270C_translocate_3 in the cytoplasm. YNL270C_Post_translation_PSTA_sec_SEC61SEC63C_complex, no gene assigned.
- YNL274C_peptide → YNL274C_folding in the cytoplasm. YNL274C folding into c, no gene assigned.
- YNL274C_folding → YNL274C_misfolding in the cytoplasm. YNL274C Misfolding, no gene assigned.
- YNL274C_misfolding → YNL274C_subunit in the cytoplasm. YNL274C Misfolding, no gene assigned.
- 455 H2O + 455 ATP + YNL274C_subunit → 455 H+ + 455 phosphate + 32 L-glutamate + 7 L-methionine + 21 L-alanine + 11 L-glutamine + 455 ADP + 16 L-aspartate + 28 L-glycine + 18 L-arginine + 18 L-asparagine + 18 L-serine + 4 L-cysteine + 11 L-histidine + 22 L-isoleucine + 18 L-proline + 18 L-threonine + 3 L-tryptophan + 5 L-tyrosine + 33 L-leucine + 23 L-lysine + 13 L-phenylalanine + 32 L-valine in the cytoplasm. r_YNL274C_subunit_degradation, no gene assigned.
- YNL275W_peptide → YNL275W_translocate_1 in the cytoplasm. YNL275W_Post_translation_PSTA_sec_RAC_complex, no gene assigned.
- H2O + ATP + YNL275W_translocate_1 → H+ + phosphate + ADP + YNL275W_translocate_2 in the cytoplasm. YNL275W_Post_translation_PSTA_sec_Ssa1_Ydj1_Snl1_complex, no gene assigned.
- YNL275W_translocate_2 → YNL275W_translocate_3 in the cytoplasm. YNL275W_Post_translation_PSTA_sec_SEC61SEC63C_complex, no gene assigned.
- YNL277W_peptide → YNL277W_folding in the cytoplasm. YNL277W folding into c, no gene assigned.
- YNL277W_folding → YNL277W_misfolding in the cytoplasm. YNL277W Misfolding, no gene assigned.
- YNL277W_misfolding → YNL277W_subunit in the cytoplasm. YNL277W Misfolding, no gene assigned.
- 631 H2O + 631 ATP + YNL277W_subunit → 631 H+ + 631 phosphate + 32 L-glutamate + 9 L-methionine + 37 L-alanine + 23 L-glutamine + 631 ADP + 25 L-aspartate + 32 L-glycine + 21 L-arginine + 20 L-asparagine + 51 L-serine + 7 L-cysteine + 9 L-histidine + 32 L-isoleucine + 19 L-proline + 32 L-threonine + 8 L-tryptophan + 16 L-tyrosine + 41 L-leucine + 25 L-lysine + 17 L-phenylalanine + 31 L-valine in the cytoplasm. r_YNL277W_subunit_degradation, no gene assigned.
- YNL280C_peptide → YNL280C_translocate_1 in the cytoplasm. YNL280C_Post_translation_PSTA_sec_RAC_complex, no gene assigned.
- H2O + ATP + YNL280C_translocate_1 → H+ + phosphate + ADP + YNL280C_translocate_2 in the cytoplasm. YNL280C_Post_translation_PSTA_sec_Ssa1_Ydj1_Snl1_complex, no gene assigned.
- YNL280C_translocate_2 → YNL280C_translocate_3 in the cytoplasm. YNL280C_Post_translation_PSTA_sec_SEC61SEC63C_complex, no gene assigned.
- YNL316C_peptide → YNL316C_folding in the cytoplasm. YNL316C folding into c, no gene assigned.
- YNL316C_folding → YNL316C_misfolding in the cytoplasm. YNL316C Misfolding, no gene assigned.
- YNL316C_misfolding → YNL316C_subunit in the cytoplasm. YNL316C Misfolding, no gene assigned.
- 434 H2O + 434 ATP + YNL316C_subunit → 434 H+ + 434 phosphate + 21 L-glutamate + 5 L-methionine + 18 L-alanine + 16 L-glutamine + 434 ADP + 20 L-aspartate + 11 L-glycine + 17 L-arginine + 21 L-asparagine + 28 L-serine + 8 L-cysteine + 11 L-histidine + 24 L-isoleucine + 16 L-proline + 21 L-threonine + 4 L-tryptophan + 13 L-tyrosine + 33 L-leucine + 16 L-lysine + 14 L-phenylalanine + 18 L-valine in the cytoplasm. r_YNL316C_subunit_degradation, no gene assigned.
- YNL318C_peptide → YNL318C_translocate_1 in the cytoplasm. YNL318C_Post_translation_PSTA_sec_RAC_complex, no gene assigned.
- H2O + ATP + YNL318C_translocate_1 → H+ + phosphate + ADP + YNL318C_translocate_2 in the cytoplasm. YNL318C_Post_translation_PSTA_sec_Ssa1_Ydj1_Snl1_complex, no gene assigned.
- YNL318C_translocate_2 → YNL318C_translocate_3 in the cytoplasm. YNL318C_Post_translation_PSTA_sec_SEC61SEC63C_complex, no gene assigned.
- YNL325C_peptide → YNL325C_translocate_1 in the cytoplasm. YNL325C_Post_translation_PSTA_sec_RAC_complex, no gene assigned.
- H2O + ATP + YNL325C_translocate_1 → H+ + phosphate + ADP + YNL325C_translocate_2 in the cytoplasm. YNL325C_Post_translation_PSTA_sec_Ssa1_Ydj1_Snl1_complex, no gene assigned.
- YNL325C_translocate_2 → YNL325C_translocate_3 in the cytoplasm. YNL325C_Post_translation_PSTA_sec_SEC61SEC63C_complex, no gene assigned.
- YNL331C_peptide → YNL331C_folding in the cytoplasm. YNL331C folding into c, no gene assigned.
- YNL331C_folding → YNL331C_misfolding in the cytoplasm. YNL331C Misfolding, no gene assigned.
- YNL331C_misfolding → YNL331C_subunit in the cytoplasm. YNL331C Misfolding, no gene assigned.
- 488 H2O + 488 ATP + YNL331C_subunit → 488 H+ + 488 phosphate + 28 L-glutamate + 12 L-methionine + 28 L-alanine + 11 L-glutamine + 488 ADP + 19 L-aspartate + 32 L-glycine + 17 L-arginine + 13 L-asparagine + 29 L-serine + 2 L-cysteine + 8 L-histidine + 27 L-isoleucine + 16 L-proline + 18 L-threonine + 9 L-tryptophan + 13 L-tyrosine + 31 L-leucine + 27 L-lysine + 14 L-phenylalanine + 23 L-valine in the cytoplasm. r_YNL331C_subunit_degradation, no gene assigned.
- YNL333W_peptide → YNL333W_folding in the cytoplasm. YNL333W folding into c, no gene assigned.
- YNL333W_folding → YNL333W_misfolding in the cytoplasm. YNL333W Misfolding, no gene assigned.
- YNL333W_misfolding → YNL333W_subunit in the cytoplasm. YNL333W Misfolding, no gene assigned.
- 387 H2O + 387 ATP + YNL333W_subunit → 387 H+ + 387 phosphate + 26 L-glutamate + 13 L-methionine + 34 L-alanine + 10 L-glutamine + 387 ADP + 15 L-aspartate + 26 L-glycine + 11 L-arginine + 7 L-asparagine + 16 L-serine + 5 L-cysteine + 6 L-histidine + 23 L-isoleucine + 11 L-proline + 14 L-threonine + 2 L-tryptophan + 3 L-tyrosine + 23 L-leucine + 22 L-lysine + 8 L-phenylalanine + 24 L-valine in the cytoplasm. r_YNL333W_subunit_degradation, no gene assigned.
- YNL334C_peptide → YNL334C_folding in the cytoplasm. YNL334C folding into c, no gene assigned.
- YNL334C_folding → YNL334C_misfolding in the cytoplasm. YNL334C Misfolding, no gene assigned.
- YNL334C_misfolding → YNL334C_subunit in the cytoplasm. YNL334C Misfolding, no gene assigned.
- 288 H2O + 288 ATP + YNL334C_subunit → 288 H+ + 288 phosphate + 15 L-glutamate + 5 L-methionine + 16 L-alanine + 10 L-glutamine + 288 ADP + 12 L-aspartate + 11 L-glycine + 9 L-arginine + 13 L-asparagine + 11 L-serine + 5 L-cysteine + 7 L-histidine + 16 L-isoleucine + 7 L-proline + 10 L-threonine + 2 L-tryptophan + 6 L-tyrosine + 19 L-leucine + 17 L-lysine + 13 L-phenylalanine + 19 L-valine in the cytoplasm. r_YNL334C_subunit_degradation, no gene assigned.
- YNL335W_peptide → YNL335W_folding in the cytoplasm. YNL335W folding into c, no gene assigned.